AGORA2 Escherichia coli KTE200: Miscellaneous
Organism: Escherichia coli KTE200
16 reactions and 29 genes.

1. ADP:alpha-D-aldose-1-phosphate adenylyltransferase
   ADP + beta-L-Aldose 1-phosphate <=> ADP-aldose + phosphate  (cytosol)
   Genes: WP_001090392.1

2. Amide hydrolase
   Amide + H2O <=> R total + Ammonium  (cytosol)
   Genes: A15A_RS03200 or WP_001309894.1

3. cyclic 2,3-diphosphoglycerate synthase
   2,3-bisphosphonato-D-glycerate(5-) + ATP + H+ <=> ADP + Cyclic 2,3-bisphospho-D-glycerate + phosphate  (cytosol)
   Genes: A15A_RS08275 or WP_001219242.1

4. D-Glyceraldehyde 3-phosphate phosphatase
   L-arginine + Glyceraldehyde 3-phosphate <=> H+ + L-N2-(2-Carboxyethyl)arginine + phosphate  (cytosol)
   Genes: A15A_RS00455 or WP_000357259.1

5. Carboxylic Acid Dissociation, EC 4.2.1.1
   CO2 + H2O <=> H+ + Bicarbonate  (cytosol)
   Genes: A15A_RS22385 or WP_000658644.1 or A15A_RS21120 or WP_000651599.1

6. Peptidylproline Cis-Trans-Isomerase, EC 5.2.1.8
   Peptidylproline-(Omega=0) <=> Peptidylproline-(Omega=180)  (cytosol)
   Genes: WP_000861334.1

7. Aminoacyl-tRNA Aminoacylhydrolase, EC 3.1.1.29
   N-Substituted-Aminoacyl-tRNA + H2O => N-Substituted-Amino-Acid + tRNA  (cytosol)
   Genes: A15A_RS03865

8. S-Adenosyl-L-Methionine:2- (3-Carboxy-3-Aminopropyl)-L-Histidine Methyltransferase, EC 2.1.1.98
   Peptide-2-[3-Carboxy-3-(Methylammonio)Propyl]-L-Histidine + S-Adenosyl-L-homocysteine + H+ <=> Peptide-2-(3-Carboxy-3-Aminopropyl)-L-Histidine + S-Adenosyl-L-methionine  (cytosol)
   Genes: WP_000068693.1

9. alcohol:NAD+ oxidoreductase
   2-Hydroxymethylnaphthalene + NAD+ <=> 2-Naphthaldehyde + H+ + NADH  (cytosol)
   Genes: WP_001362455.1 or A15A_RS21175 or A15A_RS05040 or WP_001058802.1 or A15A_RS15875 or WP_000645191.1 or A15A_RS14980 or A15A_RS01685

10. alcohol:NAD+ oxidoreductase
   1-Hydroxymethylnaphthalene + NAD+ <=> 1-Naphthaldehyde + H+ + NADH  (cytosol)
   Genes: WP_001058802.1 or WP_000645191.1 or A15A_RS15875 or WP_001362455.1 or A15A_RS05040 or A15A_RS21175 or A15A_RS01685 or A15A_RS14980

11. Orthophosphoric-monoester phosphohydrolase (alkaline optimum)
   H2O + Phosphate monoester <=> H+ + alcohol + phosphate  (cytosol)
   Genes: WP_000114248.1

12. NAD+:peptide-diphthamide N-(ADP-D-ribosyl)transferase
   NAD+ + Peptide diphthamide <=> H+ + Nicotinamide + Peptide N-(ADP-D-ribosyl)diphthamide  (cytosol)
   Genes: A15A_RS23105 or WP_000477811.1

13. primary_alcohol:NAD+ oxidoreductase
   Primary alcohol + NAD+ <=> Aldehyde + H+ + NADH  (cytosol)
   Genes: WP_001058802.1 or A15A_RS15875 or WP_000645191.1 or WP_001362455.1 or A15A_RS05040 or A15A_RS21175 or A15A_RS01685 or A15A_RS14980

14. [Acetyl-CoA carboxylase] phosphate phosphohydrolase
   [Acetyl-CoA carboxylase] phosphate + H2O <=> [Acetyl-CoA carboxylase] + H+ + phosphate  (cytosol)
   Genes: WP_000482892.1

15. Peroxidase (Multiple Substrates), EC 1.11.1.21, 1.11.1.6, 1.11.1.7
   Hydrogen peroxide + methanol => formaldehyde + 2 H2O  (cytosol)
   Genes: (A15A_RS03270 or A15A_RS13590) or (WP_001199143.1 or A15A_RS03270)

16. Secondary_alcohol:NAD+ oxidoreductase
   Secondary alcohol + NAD+ <=> H+ + Ketone + NADH  (cytosol)
   Genes: WP_001058802.1 or WP_000645191.1 or A15A_RS15875 or WP_001362455.1 or A15A_RS05040 or A15A_RS21175 or A15A_RS01685 or A15A_RS14980